One subsystem of AGORA2 Cronobacter sakazakii 2151, a genome-scale metabolic model of Cronobacter sakazakii 2151, version 2.01: 19 reactions and 37 genes.

- ADP + beta-L-Aldose 1-phosphate <-> ADP-aldose + phosphate in the cytosol. ADP:alpha-D-aldose-1-phosphate adenylyltransferase, encoded by WP_004387919.1.
- Amide + H2O <-> R total + Ammonium in the cytosol. Amide hydrolase, encoded by UOI_RS0103280 or WP_004386943.1.
- 2,3-bisphosphonato-D-glycerate(5-) + ATP + H+ <-> ADP + Cyclic 2,3-bisphospho-D-glycerate + phosphate in the cytosol. cyclic 2,3-diphosphoglycerate synthase, encoded by ispF or UOI_RS0117460.
- L-arginine + Glyceraldehyde 3-phosphate <-> H+ + L-N2-(2-Carboxyethyl)arginine + phosphate in the cytosol. D-Glyceraldehyde 3-phosphate phosphatase, encoded by UOI_RS0104300 or murA.
- CO2 + H2O <-> H+ + Bicarbonate in the cytosol. Carboxylic Acid Dissociation (EC 4.2.1.1), encoded by (CsakCS931_RS11600 or UOI_RS0106005 or UOI_RS0106735) or can. MetaNetX MNXR2856.
- Peptidylproline-(Omega=0) <-> Peptidylproline-(Omega=180) in the cytosol. Peptidylproline Cis-Trans-Isomerase (EC 5.2.1.8), encoded by WP_004387726.1 or slyD. Rhea 16240; KEGG R04273.
- tRNA-Containing-N7-Methylguanine + S-Adenosyl-L-homocysteine + H+ <-> tRNA-Guanine + S-Adenosyl-L-methionine in the cytosol. S-Adenosyl-L-Methionine:tRNA Guanine N7-Methyltransferase; (EC 2.1.1.33), encoded by WP_071603485.1 or WP_050542920.1. Rhea 42711; KEGG R00600.
- Peptide-2-[3-Carboxy-3-(Methylammonio)Propyl]-L-Histidine + S-Adenosyl-L-homocysteine + H+ <-> Peptide-2-(3-Carboxy-3-Aminopropyl)-L-Histidine + S-Adenosyl-L-methionine in the cytosol. S-Adenosyl-L-Methionine:2- (3-Carboxy-3-Aminopropyl)-L-Histidine Methyltransferase (EC 2.1.1.98), encoded by WP_004385666.1. Rhea 36422; KEGG R04481.
- tRNA-Uridine + S-Adenosyl-L-methionine <-> 5-Methylthioadenosine + 5 H+ + tRNA 3-(3-amino-3-carboxypropyl)-uridine in the cytosol. S-Adenosyl-L-methionine:tRNA-uridine 3-(3-amino-3-carboxypropyl)transferase, encoded by UOI_RS0118400.
- N-Substituted-Aminoacyl-tRNA + H2O -> N-Substituted-Amino-Acid + tRNA in the cytosol. Aminoacyl-tRNA Aminoacylhydrolase (EC 3.1.1.29), encoded by UOI_RS0103590 or UOI_RS0102830. Rhea 54451; KEGG R04238.
- 2-Oxocarboxylate + H+ <-> Aldehyde + CO2 in the cytosol. 2-Oxo-acid carboxy-lyase, encoded by UOI_RS0115940.
- Primary alcohol + NAD+ <-> Aldehyde + H+ + NADH in the cytosol. primary_alcohol:NAD+ oxidoreductase, encoded by UOI_RS0102990 or UOI_RS0112550 or UOI_RS0113020 or WP_004385373.1 or UOI_RS0111820 or UOI_RS0104880 or WP_007866174.1 or WP_004388073.1.
- 2-Hydroxymethylnaphthalene + NAD+ <-> 2-Naphthaldehyde + H+ + NADH in the cytosol. alcohol:NAD+ oxidoreductase, encoded by UOI_RS0104880 or UOI_RS0111820 or WP_004388073.1 or WP_007866174.1 or UOI_RS0112550 or UOI_RS0102990 or WP_004385373.1 or UOI_RS0113020.
- 1-Hydroxymethylnaphthalene + NAD+ <-> 1-Naphthaldehyde + H+ + NADH in the cytosol. alcohol:NAD+ oxidoreductase, encoded by UOI_RS0111820 or UOI_RS0104880 or WP_007866174.1 or WP_004388073.1 or UOI_RS0112550 or UOI_RS0102990 or UOI_RS0113020 or WP_004385373.1.
- H2O + Phosphate monoester <-> H+ + alcohol + phosphate in the cytosol. Orthophosphoric-monoester phosphohydrolase (alkaline optimum), encoded by CsakCS931_RS06555 or yidA.
- NAD+ + Peptide diphthamide <-> H+ + Nicotinamide + Peptide N-(ADP-D-ribosyl)diphthamide in the cytosol. NAD+:peptide-diphthamide N-(ADP-D-ribosyl)transferase, encoded by UOI_RS0105255 or WP_015387011.1.
- [Acetyl-CoA carboxylase] phosphate + H2O <-> [Acetyl-CoA carboxylase] + H+ + phosphate in the cytosol. [Acetyl-CoA carboxylase] phosphate phosphohydrolase, encoded by wzb.
- Hydrogen peroxide + methanol -> formaldehyde + 2 H2O in the cytosol. Peroxidase (Multiple Substrates) (EC 1.11.1.21, 1.11.1.6, 1.11.1.7), encoded by (UOI_RS0118245 or WP_007849432.1 or UOI_RS0110575) or (WP_004387573.1 or UOI_RS0118245). Rhea 30694; KEGG R00602; MetaNetX MNXR103159.
- Secondary alcohol + NAD+ <-> H+ + Ketone + NADH in the cytosol. Secondary_alcohol:NAD+ oxidoreductase, encoded by WP_007866174.1 or WP_004388073.1 or UOI_RS0111820 or UOI_RS0104880 or UOI_RS0113020 or WP_004385373.1 or UOI_RS0102990 or UOI_RS0112550.

Genes: WP_004387919.1, UOI_RS0103280, WP_004386943.1, ispF, UOI_RS0117460, UOI_RS0104300, murA, CsakCS931_RS11600, UOI_RS0106005, UOI_RS0106735, can, WP_004387726.1, slyD, WP_071603485.1, WP_050542920.1, UOI_RS0103590, UOI_RS0102830, WP_004385666.1, UOI_RS0115940, UOI_RS0104880, UOI_RS0111820, WP_004388073.1, WP_007866174.1, UOI_RS0112550, UOI_RS0102990, WP_004385373.1, UOI_RS0113020, CsakCS931_RS06555, yidA, UOI_RS0105255, WP_015387011.1, wzb, UOI_RS0118245, WP_007849432.1, UOI_RS0110575, WP_004387573.1, UOI_RS0118400

Subsystem: Miscellaneous